A KEGG organism pathway
Organism: Metarhizium brunneum (Eukaryotes > Fungi > Ascomycetes > Sordariomycetes) (part 9 of 10)
Genes are placed on KEGG's reference pathway by orthology. The organism may not use every step.

Further reactions:
Spermidine <=> 1,3-Diaminopropane + 4-Aminobutyraldehyde. Spermidine + Oxygen + H2O <=> 1,3-Diaminopropane + 4-Aminobutyraldehyde + Hydrogen peroxide (R01914, EC 1.5.3.14). Catalysed by polyamine oxidase: MPAO1.
5-Hydroxy-L-tryptophan <=> 5-Hydroxy-N-formylkynurenine. 5-Hydroxy-L-tryptophan + Oxygen <=> 5-Hydroxy-N-formylkynurenine (R02702, EC 1.13.11.52). Catalysed by indoleamine 2,3-dioxygenase: BNA2_0, BNA2_1, BNA2_2.
L-Noradrenaline <=> 3,4-Dihydroxymandelaldehyde. L-Noradrenaline + H2O + Oxygen <=> 3,4-Dihydroxymandelaldehyde + Ammonia + Hydrogen peroxide (R02532, EC 1.4.3.4). Catalysed by monoamine oxidase: G6M90_00g031850, MAOA, G6M90_00g089730.
3,4-Dihydroxymandelaldehyde <=> L-Adrenaline. L-Adrenaline + H2O + Oxygen <=> 3,4-Dihydroxymandelaldehyde + Methylamine + Hydrogen peroxide (R02919, EC 1.4.3.4). Catalysed by monoamine oxidase: G6M90_00g031850, MAOA, G6M90_00g089730.
L-Adrenaline <=> L-Metanephrine. S-Adenosyl-L-methionine + L-Adrenaline <=> S-Adenosyl-L-homocysteine + L-Metanephrine (R02920, EC 2.1.1.6). Catalysed by catechol O-methyltransferase: G6M90_00g066430.
L-Metanephrine <=> 3-Methoxy-4-hydroxyphenylglycolaldehyde. L-Metanephrine + H2O + Oxygen <=> 3-Methoxy-4-hydroxyphenylglycolaldehyde + Hydrogen peroxide + Methylamine (R04894, EC 1.4.3.4). Catalysed by monoamine oxidase: G6M90_00g031850, MAOA, G6M90_00g089730.
3,4-Dihydroxymandelaldehyde <=> 3,4-Dihydroxyphenylethyleneglycol. 3,4-Dihydroxyphenylethyleneglycol + NAD+ <=> 3,4-Dihydroxymandelaldehyde + NADH + H+ (R04880, EC 1.1.1.1). Catalysed by S-(hydroxymethyl)glutathione dehydrogenase / alcohol dehydrogenase: FDH1; alcohol dehydrogenase, propanol-preferring: adh-1, alcB_1, alcB_0.
3,4-Dihydroxyphenylethyleneglycol <=> 3-Methoxy-4-hydroxyphenylethyleneglycol. S-Adenosyl-L-methionine + 3,4-Dihydroxyphenylethyleneglycol <=> S-Adenosyl-L-homocysteine + 3-Methoxy-4-hydroxyphenylethyleneglycol (R04881, EC 2.1.1.6). Catalysed by catechol O-methyltransferase: G6M90_00g066430.
3,4-Dihydroxymandelate <=> 3-Methoxy-4-hydroxymandelate. S-Adenosyl-L-methionine + 3,4-Dihydroxymandelate <=> S-Adenosyl-L-homocysteine + 3-Methoxy-4-hydroxymandelate (R04887, EC 2.1.1.6). Catalysed by catechol O-methyltransferase: G6M90_00g066430.
L-Noradrenaline <=> L-Normetanephrine. S-Adenosyl-L-methionine + L-Noradrenaline <=> S-Adenosyl-L-homocysteine + L-Normetanephrine (R02534, EC 2.1.1.6). Catalysed by catechol O-methyltransferase: G6M90_00g066430.
L-Normetanephrine <=> 3-Methoxy-4-hydroxyphenylglycolaldehyde. L-Normetanephrine + H2O + Oxygen <=> 3-Methoxy-4-hydroxyphenylglycolaldehyde + Ammonia + Hydrogen peroxide (R04893, EC 1.4.3.4). Catalysed by monoamine oxidase: G6M90_00g031850, MAOA, G6M90_00g089730.
L-Glutamate 5-semialdehyde <=> L-Glutamate. L-Glutamate 5-semialdehyde + NAD+ + H2O <=> L-Glutamate + NADH + H+ (R00245, EC 1.2.1.88). Catalysed by 1-pyrroline-5-carboxylate dehydrogenase: prnC_0, prnC_1.
3'-Phosphoadenylyl sulfate <=> Adenylyl sulfate. 3'-Phosphoadenylyl sulfate + H2O <=> Adenylyl sulfate + Orthophosphate (R00508, EC 3.1.3.7). Catalysed by 3'(2'), 5'-bisphosphate nucleotidase: MET22 (26239647), MET22 (26244016), MET22 (90967453).
D-Galactose <=> D-Galactonate. D-Galactose + Oxygen + H2O <=> D-Galactonate + Hydrogen peroxide (R01098, EC 1.1.3.9). Catalysed by galactose oxidase: GAOA (26245144).
Arabinan <=> L-Arabinose. Arabinan + H2O <=> Arabinan + L-Arabinose (R01762, EC 3.2.1.55). Catalysed by non-reducing end alpha-L-arabinofuranosidase: G6M90_00g104210 (26245667).
Lactose <=> alpha-D-Glucose + D-Galactose. Lactose + H2O <=> alpha-D-Glucose + D-Galactose (R01678, EC 3.2.1.23). Catalysed by beta-galactosidase: LAC4 (26239529).
Raffinose <=> Sucrose. Raffinose + H2O <=> D-Galactose + Sucrose (R01103, EC 3.2.1.22). Catalysed by alpha-galactosidase: G6M90_00g046780 (26242143), agl2 (26242275), agl3 (26243381), aglA (26246960).
Raffinose <=> Melibiose. Raffinose + H2O <=> Melibiose + D-Fructose (R02410, EC 3.2.1.26). Catalysed by beta-fructofuranosidase: SUC2.
Melibiose <=> D-Glucose. Melibiose + H2O <=> D-Galactose + D-Glucose (R01101, EC 3.2.1.22). Catalysed by alpha-galactosidase: G6M90_00g046780, agl2, agl3, aglA.
Stachyose <=> D-Gal alpha 1->6D-Gal alpha 1->6D-Glucose. Stachyose + H2O <=> D-Gal alpha 1->6D-Gal alpha 1->6D-Glucose + D-Fructose (R03635, EC 3.2.1.26). Catalysed by beta-fructofuranosidase: SUC2.
D-Gal alpha 1->6D-Gal alpha 1->6D-Glucose <=> D-Galactose. D-Gal alpha 1->6D-Gal alpha 1->6D-Glucose + H2O <=> D-Galactose + Melibiose (R05549, EC 3.2.1.22). Catalysed by alpha-galactosidase: G6M90_00g046780, agl2, agl3, aglA.
Raffinose <=> Stachyose. Stachyose + H2O <=> Raffinose + D-Galactose (R03634, EC 3.2.1.22). Catalysed by alpha-galactosidase: G6M90_00g046780, agl2, agl3, aglA.
1-Alkyl-2-acylglycerol <=> 1-Alkyl-2-acylglycerophosphoethanolamine. CDP-ethanolamine + 1-Alkyl-2-acylglycerol <=> CMP + 1-Alkyl-2-acylglycerophosphoethanolamine (R06364, EC 2.7.8.1). Catalysed by ethanolaminephosphotransferase: G6M90_00g092180, G6M90_00g028780.
sn-Glycerol 3-phosphate <=> Glycerol. sn-Glycerol 3-phosphate + H2O <=> Glycerol + Orthophosphate (R00841, EC 3.1.3.21). Catalysed by glycerol-1-phosphatase: GPP2 (26240411).
sn-Glycerol 3-phosphate <=> Glycerone phosphate. sn-Glycerol 3-phosphate + NAD+ <=> Glycerone phosphate + NADH + H+ (R00842, EC 1.1.1.8). Catalysed by glycerol-3-phosphate dehydrogenase (NAD+): gld1_0 (26238037).
sn-Glycerol 3-phosphate <=> Glycerol. ATP + Glycerol <=> ADP + sn-Glycerol 3-phosphate (R00847, EC 2.7.1.30). Catalysed by glycerol kinase: glpK1 (26239729), Gk (26241391).
sn-Glycerol 3-phosphate <=> Glycerone phosphate. sn-Glycerol 3-phosphate + FAD <=> Glycerone phosphate + FADH2 (R00848, EC 1.1.5.3). Catalysed by glycerol-3-phosphate dehydrogenase: Gpd2_0 (26239156), Gpd2_1 (26241393).
1-Acyl-sn-glycerol 3-phosphate <=> Acylglycerone phosphate. 1-Acyl-sn-glycerol 3-phosphate + NADP+ <=> Acylglycerone phosphate + NADPH + H+ (R02756, EC 1.1.1.101). Catalysed by 1-acylglycerone phosphate reductase: ayr1_0 (26239543), ayr1_2 (26243556).
O-Alkylglycerone phosphate <=> 1-Alkyl-sn-glycero-3-phosphate. 1-Alkyl-sn-glycero-3-phosphate + NADP+ <=> O-Alkylglycerone phosphate + NADPH + H+ (R04360, EC 1.1.1.101). Catalysed by 1-acylglycerone phosphate reductase: ayr1_0, ayr1_2.
2-Acetyl-1-alkyl-sn-glycero-3-phosphocholine <=> 1-Organyl-2-lyso-sn-glycero-3-phosphocholine. Acetyl-CoA + 1-Organyl-2-lyso-sn-glycero-3-phosphocholine <=> CoA + 2-Acetyl-1-alkyl-sn-glycero-3-phosphocholine (R03437, EC 2.3.1.67). Catalysed by lysophospholipid acyltransferase: ale1.
1-Organyl-2-lyso-sn-glycero-3-phosphocholine <=> 1-Radyl-2-acyl-sn-glycero-3-phosphocholine. 1-Radyl-2-acyl-sn-glycero-3-phosphocholine + H2O <=> 1-Organyl-2-lyso-sn-glycero-3-phosphocholine + Carboxylate (R07387, EC 3.1.1.4). Catalysed by TAG lipase / steryl ester hydrolase / phospholipase A2 / LPA acyltransferase: TGL5; cytosolic phospholipase A2: Pla2g4f.
2-Acetyl-1-alkyl-sn-glycero-3-phosphocholine <=> 1-Organyl-2-lyso-sn-glycero-3-phosphocholine. 2-Acetyl-1-alkyl-sn-glycero-3-phosphocholine + H2O <=> 1-Organyl-2-lyso-sn-glycero-3-phosphocholine + Acetate (R04452, EC 3.1.1.47). Catalysed by platelet-activating factor acetylhydrolase: PLA2G7_1 (26237324), PAFA (26244251), G6M90_00g063170 (26244515); platelet-activating factor acetylhydrolase IB subunit alpha: nmp-1 (26241989), PAC1-2 (26246933).
1,2-Diacyl-sn-glycerol <=> Triacylglycerol. Phospholipid + 1,2-Diacyl-sn-glycerol <=> Lysophospholipid + Triacylglycerol (R05333, EC 2.3.1.158). Catalysed by phospholipid:diacylglycerol acyltransferase: plh1 (26240179).
1,2-Diacyl-sn-glycerol <=> Phosphatidate. CTP + 1,2-Diacyl-sn-glycerol <=> CDP + Phosphatidate (R09944, EC 2.7.1.174). Catalysed by diacylglycerol kinase (CTP): DGK1 (26241923).
N-Acetyl-D-glucosamine 6-phosphate <=> D-Glucosamine 6-phosphate. N-Acetyl-D-glucosamine 6-phosphate + H2O <=> D-Glucosamine 6-phosphate + Acetate (R02059, EC 3.5.1.25). Catalysed by N-acetylglucosamine-6-phosphate deacetylase: amdhd2 (26239785).
N-Acetyl-D-glucosamine 6-phosphate <=> N-Acetylmuramic acid 6-phosphate. (R)-Lactate + N-Acetyl-D-glucosamine 6-phosphate <=> N-Acetylmuramic acid 6-phosphate + H2O (R08555, EC 4.2.1.126). Catalysed by N-acetylmuramic acid 6-phosphate etherase: murQ_0 (26237639), murQ_1 (26240386).
cis-4-Hydroxy-D-proline <=> 1-Pyrroline-4-hydroxy-2-carboxylate. cis-4-Hydroxy-D-proline + Oxygen <=> 1-Pyrroline-4-hydroxy-2-carboxylate + Hydrogen peroxide (R04221, EC 1.4.3.3). Catalysed by D-amino-acid oxidase: OXDA, dao1_0, dao1_1.
1-Aminocyclopropane-1-carboxylate <=> 2-Oxobutanoate. 1-Aminocyclopropane-1-carboxylate + H2O <=> 2-Oxobutanoate + Ammonia (R00997, EC 3.5.99.7). Catalysed by 1-aminocyclopropane-1-carboxylate deaminase: G6M90_00g110630 (26243183), acdS (26245083).
Ethylene oxide <=> Ethylene glycol. Ethylene oxide + H2O <=> Ethylene glycol (R05842, EC 3.3.2.10). Catalysed by soluble epoxide hydrolase / lipid-phosphate phosphatase: EPHX2_1 (26243586).
Methanol <=> Formaldehyde. Methanol + Oxygen <=> Formaldehyde + Hydrogen peroxide (R00608, EC 1.1.3.13). Catalysed by alcohol oxidase: MOX (26246854).
Phytic acid <=> 1-Diphosinositol pentakisphosphate. ATP + Phytic acid <=> ADP + 1-Diphosinositol pentakisphosphate (R05799, EC 2.7.4.24). Catalysed by inositol-hexakisphosphate/diphosphoinositol-pentakisphosphate 1-kinase: VIP1 (26237739).
1-Diphosinositol pentakisphosphate <=> 1D-myo-Inositol 1,5-bis(diphosphate) 2,3,4,6-tetrakisphosphate. ATP + 1-Diphosinositol pentakisphosphate <=> ADP + 1D-myo-Inositol 1,5-bis(diphosphate) 2,3,4,6-tetrakisphosphate (R10548, EC 2.7.4.21). Catalysed by inositol-hexakisphosphate 5-kinase: G6M90_00g031970 (26243933).
Phytic acid <=> 5-PP-InsP5. ATP + Phytic acid <=> ADP + 5-PP-InsP5 (R09087, EC 2.7.4.21). Catalysed by inositol-hexakisphosphate 5-kinase: G6M90_00g031970.
5-PP-InsP5 <=> 1D-myo-Inositol 1,5-bis(diphosphate) 2,3,4,6-tetrakisphosphate. ATP + 5-PP-InsP5 <=> ADP + 1D-myo-Inositol 1,5-bis(diphosphate) 2,3,4,6-tetrakisphosphate (R08964, EC 2.7.4.24). Catalysed by inositol-hexakisphosphate/diphosphoinositol-pentakisphosphate 1-kinase: VIP1.
1-Acylglycerol <=> 1,2-Diacyl-sn-glycerol. Acyl-CoA + 1-Acylglycerol <=> CoA + 1,2-Diacyl-sn-glycerol (R03755, EC 2.3.1.22). Catalysed by 2-acylglycerol O-acyltransferase 2: DGAT2A (26243262).
1-Acylglycerol <=> 1,2-Diacyl-sn-glycerol. 2,3-Dehydroacyl-CoA + 1-Acylglycerol <=> CoA + 1,2-Diacyl-sn-glycerol (R03756, EC 2.3.1.22). Catalysed by 2-acylglycerol O-acyltransferase 2: DGAT2A.
Lactosylceramide <=> Globotriaosylceramide. H2O + Globotriaosylceramide <=> D-Galactose + Lactosylceramide (R05961, EC 3.2.1.22). Catalysed by alpha-galactosidase: G6M90_00g046780, agl2, agl3, aglA.
Globotriaosylceramide <=> Globoside. H2O + Globoside <=> N-Acetyl-D-galactosamine + Globotriaosylceramide (R05963, EC 3.2.1.52). Catalysed by hexosaminidase: HEXB, HEX1.
GM3 <=> GM2. GM2 + H2O <=> GM3 + N-Acetyl-D-galactosamine (R06004, EC 3.2.1.52). Catalysed by hexosaminidase: HEXB, HEX1.
Phosphatidylethanolamine <=> Phosphatidate. Phosphatidylethanolamine + H2O <=> Ethanolamine + Phosphatidate (R02051, EC 3.1.4.4). Catalysed by phospholipase D1/2: pld1, SPO14.
CDP-diacylglycerol <=> Phosphatidylglycerophosphate. CDP-diacylglycerol + sn-Glycerol 3-phosphate <=> CMP + Phosphatidylglycerophosphate (R01801, EC 2.7.8.5). Catalysed by CDP-diacylglycerol---glycerol-3-phosphate 3-phosphatidyltransferase: PGS1 (26247041).
Phosphatidylglycerophosphate <=> Phosphatidylglycerol. Phosphatidylglycerophosphate + H2O <=> Phosphatidylglycerol + Orthophosphate (R02029, EC 3.1.3.27). Catalysed by phosphatidylglycerophosphatase: GEP4 (26244154).
D-Glucose 6-phosphate <=> D-Glucose. ATP + D-Glucose <=> ADP + D-Glucose 6-phosphate (R00299, EC 2.7.1.1). Catalysed by hexokinase: hxkA_1, hxkA_2, glkA.
D-Glucose 6-phosphate <=> D-Fructose 6-phosphate (R00771, EC 5.3.1.9). Catalysed by glucose-6-phosphate isomerase: pgi-1.
D-Glucose 6-phosphate <=> 1D-myo-Inositol 3-phosphate (R07324, EC 5.5.1.4). Catalysed by myo-inositol-1-phosphate synthase: ino1 (26241678).
D-Ornithine <=> 5-Amino-2-oxopentanoic acid. D-Ornithine + H2O + Oxygen <=> 5-Amino-2-oxopentanoic acid + Ammonia + Hydrogen peroxide (R02457, EC 1.4.3.3). Catalysed by D-amino-acid oxidase: OXDA, dao1_0, dao1_1.
D-Ornithine <=> D-Arginine. D-Arginine + H2O <=> D-Ornithine + Urea (R02458, EC 3.5.3.10). Catalysed by guanidinobutyrase / D-arginase: GBU1 (26247333), G6M90_00g074890 (90967960).
Lactosylceramide <=> Glucosylceramide. Lactosylceramide + H2O <=> Glucosylceramide + D-Galactose (R03355, EC 3.2.1.23). Catalysed by beta-galactosidase: LAC4.
Lactosylceramide sulfate <=> Gangliotriaosylceramide-II3 sulfate. Gangliotriaosylceramide-II3 sulfate + H2O <=> Lactosylceramide sulfate + N-Acetyl-D-galactosamine (R12963, EC 3.2.1.52). Catalysed by hexosaminidase: HEXB, HEX1.
Glutathione <=> Cys-Gly. Glutathione + H2O <=> Cys-Gly + L-Glutamate (R00494, EC 3.4.19.13). Catalysed by gamma-glutamyltranspeptidase / glutathione hydrolase: GGT (26238910), GGT (26241867), ywrD_0 (26245830), GGT (26247237), ywrD_1 (26247270).
Cys-Gly <=> Glycine + L-Cysteine. Cys-Gly + H2O <=> L-Cysteine + Glycine (R00899, EC 3.4.13.-). Catalysed by Cys-Gly metallodipeptidase DUG1: dug1 (26238782).
Glutathione <=> (5-L-Glutamyl)-L-amino acid. Glutathione + L-Amino acid <=> Cys-Gly + (5-L-Glutamyl)-L-amino acid (R01262, EC 2.3.2.2). Catalysed by gamma-glutamyltranspeptidase / glutathione hydrolase: GGT, ywrD_0, ywrD_1.
R-S-Glutathione <=> R-S-Cysteinylglycine. R-S-Glutathione + H2O <=> R-S-Cysteinylglycine + L-Glutamate (R03916, EC 2.3.2.2). Catalysed by gamma-glutamyltranspeptidase / glutathione hydrolase: GGT, ywrD_0, ywrD_1.
R-S-Cysteinylglycine <=> S-Substituted L-cysteine. R-S-Cysteinylglycine + H2O <=> S-Substituted L-cysteine + Glycine (R04951, EC 3.4.13.-). Catalysed by Cys-Gly metallodipeptidase DUG1: dug1.
Glutathione disulfide <=> Glutathione. 2 Glutathione + NADP+ <=> Glutathione disulfide + NADPH + H+ (R00115, EC 1.8.1.7). Catalysed by glutathione reductase (NADPH): gtr-1 (26242332).
Glutathione <=> 5-Oxoproline + Cys-Gly. Glutathione <=> Cys-Gly + 5-Oxoproline (R11861, EC 4.3.2.7). Catalysed by glutathione-specific gamma-glutamylcyclotransferase: G6M90_00g102150 (26240554).
Glutathione disulfide <=> Glutathione. 2 Glutathione + ROOH <=> Glutathione disulfide + H2O + ROH (R12578, EC 1.11.1.27). Catalysed by glutaredoxin/glutathione-dependent peroxiredoxin: PRX1 (26246468).
Dolichyl diphosphate <=> Dolichyl phosphate. Dolichyl diphosphate + H2O <=> Dolichyl phosphate + Orthophosphate (R01004, EC 3.6.1.43). Catalysed by dolichyldiphosphatase: G6M90_00g097060 (26241056).
Nitroalkane <=> Nitrite. Ethylnitronate + Oxygen + Reduced FMN <=> Acetaldehyde + Nitrite + FMN + H2O (R00025, EC 1.13.12.16). Catalysed by nitronate monooxygenase: ncd-2 (26247444).
P1,P3-Bis(5'-adenosyl) triphosphate <=> ADP. P1,P3-Bis(5'-adenosyl) triphosphate + H2O <=> ADP + AMP (R00187, EC 3.6.1.29). Catalysed by bis(5'-adenosyl)-triphosphatase: aph1 (26237599).
4-Hydroxy-2-oxoglutarate <=> Glyoxylate. 4-Hydroxy-2-oxoglutarate <=> Pyruvate + Glyoxylate (R00470, EC 4.1.3.16). Catalysed by 4-hydroxy-2-oxoglutarate aldolase: G6M90_00g058320, G6M90_00g112550.
L-Asparagine <=> L-Aspartate. L-Asparagine + H2O <=> L-Aspartate + Ammonia (R00485, EC 3.5.1.1). Catalysed by L-asparaginase: iaaA (26239562).
Formamide <=> Ammonia. Formamide + H2O <=> Formate + Ammonia (R00524, EC 3.5.1.49). Catalysed by formamidase: G6M90_00g010490 (26238913).
Nitrile <=> Ammonia. Nitrile + 2 H2O <=> Carboxylate + Ammonia (R00540, EC 3.5.5.1). Catalysed by nitrilase: NRL3, NRL1, NTLS.
L-Asparagine <=> L-Aspartate. ATP + L-Aspartate + L-Glutamine + H2O <=> AMP + Diphosphate + L-Asparagine + L-Glutamate (R00578, EC 6.3.5.4). Catalysed by asparagine synthase (glutamine-hydrolysing): G6M90_00g010910 (26238874), chyD (26246387).
ITP <=> IDP. ITP + H2O <=> IDP + Orthophosphate (R00719, EC 3.6.1.5). Catalysed by Golgi apyrase: YND1.
IDP <=> IMP. IDP + H2O <=> IMP + Orthophosphate (R00961, EC 3.6.1.5). Catalysed by Golgi apyrase: YND1.
ITP <=> IDP. ATP + IDP <=> ADP + ITP (R00722, EC 2.7.4.6). Catalysed by nucleoside-diphosphate kinase: ndk1.
Ethanol <=> Acetaldehyde. Ethanol + NADP+ <=> Acetaldehyde + NADPH + H+ (R00746, EC 1.1.1.2). Catalysed by alcohol dehydrogenase (NADP+): ADH6_0, ADH6_3, ADH6_1, ADH6_2.
Ethanol <=> Acetaldehyde. Ethanol + NAD+ <=> Acetaldehyde + NADH + H+ (R00754, EC 1.1.1.1). Catalysed by S-(hydroxymethyl)glutathione dehydrogenase / alcohol dehydrogenase: FDH1; alcohol dehydrogenase, propanol-preferring: adh-1, alcB_1, alcB_0.
2-(alpha-Hydroxyethyl)thiamine diphosphate <=> Acetaldehyde. Acetaldehyde + Thiamin diphosphate <=> 2-(alpha-Hydroxyethyl)thiamine diphosphate (R00755, EC 4.1.1.1). Catalysed by pyruvate decarboxylase: cfp (26237393), pdcA_0 (26240168), pdcA_1 (26242602).
D-Sorbitol <=> D-Fructose. D-Sorbitol + NAD+ <=> D-Fructose + NADH + H+ (R00875, EC 1.1.1.14). Catalysed by L-iditol 2-dehydrogenase: ladA.
Dolichyl phosphate D-mannose <=> GDP-mannose + Dolichyl phosphate. GDP-mannose + Dolichyl phosphate <=> GDP + Dolichyl phosphate D-mannose (R01009, EC 2.4.1.83). Catalysed by dolichol-phosphate mannosyltransferase: Dpm1 (26247208); dolichol phosphate-mannose biosynthesis regulatory protein: dpm2-1; dolichol-phosphate mannosyltransferase subunit 3: G6M90_00g040150 (90967663).
D-Ribose <=> D-Ribose 5-phosphate. ATP + D-Ribose <=> ADP + D-Ribose 5-phosphate (R01051, EC 2.7.1.15). Catalysed by ribokinase: rbsK (26237636).
ADP-ribose <=> D-Ribose 5-phosphate. ADP-ribose + H2O <=> AMP + D-Ribose 5-phosphate (R01054, EC 3.6.1.13, 3.6.1.-). Catalysed by ADP-ribose diphosphatase: YSA1 (26244230).
Nicotinamide-beta-riboside <=> Nicotinamide. Nicotinamide-beta-riboside + H2O <=> Nicotinamide + D-Ribose (R01273, EC 3.2.2.3). Catalysed by uridine nucleosidase: URH1.
2-Oxosuccinamate <=> Oxaloacetate. 2-Oxosuccinamate + H2O <=> Oxaloacetate + Ammonia (R00348, EC 3.5.1.3). Catalysed by omega-amidase: HYDSE.
Acyl-[acyl-carrier protein] <=> trans-2,3-Dehydroacyl-[acyl-carrier protein]. Acyl-[acyl-carrier protein] + NADP+ <=> trans-2,3-Dehydroacyl-[acyl-carrier protein] + NADPH + H+ (R01404, EC 1.3.1.-). Catalysed by fatty acid synthase subunit beta, fungi type: FAS1_0, FAS1_1; mitochondrial enoyl-[acyl-carrier protein] reductase / trans-2-enoyl-CoA reductase: ETR1.
Formamide <=> Hydrogen cyanide. Formamide <=> Hydrogen cyanide + H2O (R01408, EC 4.2.1.66). Catalysed by cyanide hydratase: Cht (26247093).
D-Arabinono-1,4-lactone <=> Dehydro-D-arabinono-1,4-lactone. D-Arabinono-1,4-lactone + Oxygen <=> Dehydro-D-arabinono-1,4-lactone + Hydrogen peroxide (R02715, EC 1.1.3.37). Catalysed by D-arabinono-1,4-lactone oxidase: G6M90_00g060940 (26244723).
D-Xylose <=> D-Xylonolactone. D-Xylose + NADP+ <=> D-Xylonolactone + NADPH + H+ (R01430, EC 1.1.1.179). Catalysed by D-xylose 1-dehydrogenase (NADP+, D-xylono-1,5-lactone-forming): xyd1 (26242414).
D-Xylose <=> Xylitol. Xylitol + NADP+ <=> D-Xylose + NADPH + H+ (R01431, EC 1.1.1.307, 1.1.1.431). Catalysed by D-xylose reductase: xyl1 (26242741).
D-Xylose <=> Xylitol. Xylitol + NAD+ <=> D-Xylose + NADH + H+ (R09477, EC 1.1.1.307, 1.1.1.430). Catalysed by D-xylose reductase: xyl1.
Deoxycytidine <=> dCMP. dCMP + H2O <=> Deoxycytidine + Orthophosphate (R01664, EC 3.1.3.5, 3.1.3.89). Catalysed by 5'/3'-nucleotidase: PHO2_1; 5'-deoxynucleotidase: YGK1.
Pyridoxal <=> Pyridoxine. Pyridoxine + NADP+ <=> Pyridoxal + NADPH + H+ (R01708, EC 1.1.1.65). Catalysed by pyridoxine 4-dehydrogenase: plr1_1 (26240539), plr1_0 (26241507).
(R)-S-Lactoylglutathione <=> (R)-Lactate. (R)-S-Lactoylglutathione + H2O <=> Glutathione + (R)-Lactate (R01736, EC 3.1.2.6). Catalysed by hydroxyacylglutathione hydrolase: G6M90_00g096940 (26241066).
O-Acetyl-L-homoserine <=> L-Homoserine. Acetyl-CoA + L-Homoserine <=> CoA + O-Acetyl-L-homoserine (R01776, EC 2.3.1.31). Catalysed by homoserine O-acetyltransferase/O-succinyltransferase: metE_0.
Quinate <=> 3-Dehydroquinate. Quinate + NAD+ <=> 3-Dehydroquinate + NADH + H+ (R01872, EC 1.1.1.24). Catalysed by quinate dehydrogenase: qa-3 (26245200).
ADP-ribose <=> alpha-D-Ribose 1-phosphate. ADP-ribose + H2O <=> alpha-D-Ribose 1-phosphate + AMP (R01885, EC 3.6.1.21). Catalysed by ADP-sugar diphosphatase: NUDT14.
D-Glucosamine <=> D-Glucosamine 6-phosphate. ATP + D-Glucosamine <=> ADP + D-Glucosamine 6-phosphate (R01961, EC 2.7.1.1). Catalysed by hexokinase: hxkA_1, hxkA_2, glkA.
D-Glucosamine <=> D-Glucosaminide. D-Glucosamine + D-Glucosaminide <=> D-Glucosaminide + H2O (R01966, EC 3.2.1.165). Catalysed by exo-1,4-beta-D-glucosaminidase: gls93 (26246956).
O-Acetyl-L-homoserine <=> L-Homocysteine. O-Acetyl-L-homoserine + Thiosulfate + Thioredoxin + H+ <=> L-Homocysteine + Sulfite + Thioredoxin disulfide + Acetate (R02026). Catalysed by cystathionine gamma-synthase: G6M90_00g011520, met-7_0, met-7_1, G6M90_00g000980.
Imidazole-4-acetaldehyde <=> Imidazole-4-acetate. Imidazole-4-acetaldehyde + NAD+ + H2O <=> Imidazole-4-acetate + NADH + H+ (R04065, EC 1.2.1.3). Catalysed by aldehyde dehydrogenase (NAD+): ALTA10_0, G6M90_00g073670, ALDH, CLAH10, citD, ALTA10_3, ALTA10_1.
N-Methylhistamine <=> Methylimidazole acetaldehyde. N-Methylhistamine + H2O + Oxygen <=> Methylimidazole acetaldehyde + Ammonia + Hydrogen peroxide (R04674, EC 1.4.3.4). Catalysed by monoamine oxidase: G6M90_00g031850, MAOA, G6M90_00g089730.
D-Mannitol 1-phosphate <=> D-Fructose 6-phosphate. D-Mannitol 1-phosphate + NAD+ <=> D-Fructose 6-phosphate + NADH + H+ (R00758, EC 1.1.1.17). Catalysed by mannitol-1-phosphate 5-dehydrogenase: MTLD (26246500).
5alpha-Pregnane-3,20-dione <=> Progesterone. 5alpha-Pregnane-3,20-dione + NADP+ <=> Progesterone + NADPH + H+ (R02208, EC 1.3.1.22). Catalysed by 3-oxo-5-alpha-steroid 4-dehydrogenase 1: G6M90_00g032740; 3-oxo-5-alpha-steroid 4-dehydrogenase 3 / polyprenol reductase: SRD5A3.
Arachidonate <=> Phosphatidylcholine. Phosphatidylcholine + H2O <=> 1-Acyl-sn-glycero-3-phosphocholine + Arachidonate (R01317, EC 3.1.1.4). Catalysed by TAG lipase / steryl ester hydrolase / phospholipase A2 / LPA acyltransferase: TGL5; cytosolic phospholipase A2: Pla2g4f.
14,15-EET <=> 14,15-DHET. 14,15-EET + H2O <=> 14,15-DHET (R07108, EC 3.3.2.10). Catalysed by soluble epoxide hydrolase / lipid-phosphate phosphatase: EPHX2_1.
11,12-EET <=> 11,12-DHET. 11,12-EET + H2O <=> 11,12-DHET (R07109, EC 3.3.2.10). Catalysed by soluble epoxide hydrolase / lipid-phosphate phosphatase: EPHX2_1.
8,9-EET <=> 8,9-DHET. 8,9-EET + H2O <=> 8,9-DHET (R07110, EC 3.3.2.10). Catalysed by soluble epoxide hydrolase / lipid-phosphate phosphatase: EPHX2_1.
5,6-EET <=> 5,6-DHET. 5,6-EET + H2O <=> 5,6-DHET (R07111, EC 3.3.2.10). Catalysed by soluble epoxide hydrolase / lipid-phosphate phosphatase: EPHX2_1.
Nicotinamide-beta-riboside <=> Nicotinamide D-ribonucleotide. Nicotinamide D-ribonucleotide + H2O <=> Nicotinamide-beta-riboside + Orthophosphate (R02323, EC 3.1.3.5, 3.1.3.-). Catalysed by 5'/3'-nucleotidase: PHO2_1; IMP and pyridine-specific 5'-nucleotidase: ISN1; pyrimidine and pyridine-specific 5'-nucleotidase: G6M90_00g024030.
Nicotinamide D-ribonucleotide <=> NAD+. NAD+ + H2O <=> AMP + Nicotinamide D-ribonucleotide (R00103, EC 3.6.1.22). Catalysed by NAD+ diphosphatase: NUDT12.
Nicotinamide D-ribonucleotide <=> NAD+. ATP + Nicotinamide D-ribonucleotide <=> Diphosphate + NAD+ (R00137, EC 2.7.7.1, 2.7.7.18). Catalysed by nicotinamide mononucleotide adenylyltransferase: NMNA1; nicotinamide-nucleotide adenylyltransferase: G6M90_00g031670.
Nicotinamide-beta-riboside <=> Nicotinamide D-ribonucleotide. ATP + Nicotinamide-beta-riboside <=> ADP + Nicotinamide D-ribonucleotide (R02324, EC 2.7.1.22). Catalysed by nicotinamide/nicotinate riboside kinase: nrk1.
L-Rhamnofuranose <=> L-Rhamnono-1,4-lactone. L-Rhamnofuranose + NAD+ <=> L-Rhamnono-1,4-lactone + NADH + H+ (R03942, EC 1.1.1.173). Catalysed by L-rhamnose 1-dehydrogenase: DHG2 (26246537).
L-Rhamnono-1,4-lactone <=> L-Rhamnonate. L-Rhamnono-1,4-lactone + H2O <=> L-Rhamnonate (R03772, EC 3.1.1.65). Catalysed by L-rhamnono-1,4-lactonase: LRA2 (26241532).
L-Rhamnonate <=> 2-Dehydro-3-deoxy-L-rhamnonate. L-Rhamnonate <=> 2-Dehydro-3-deoxy-L-rhamnonate + H2O (R03774, EC 4.2.1.90). Catalysed by L-rhamnonate dehydratase: rhmD (26246538).
2-Dehydro-3-deoxy-L-rhamnonate <=> (S)-Lactaldehyde. 2-Dehydro-3-deoxy-L-rhamnonate <=> (S)-Lactaldehyde + Pyruvate (R02261, EC 4.1.2.53). Catalysed by 2-keto-3-deoxy-L-rhamnonate aldolase: G6M90_00g077570 (26241378).
Deoxycytidine <=> Deoxyuridine. Deoxycytidine + H2O <=> Deoxyuridine + Ammonia (R02485, EC 3.5.4.5). Catalysed by cytidine deaminase: CDA.
Deoxyuridine <=> dUMP. dUMP + H2O <=> Deoxyuridine + Orthophosphate (R02102, EC 3.1.3.5, 3.1.3.89). Catalysed by 5'/3'-nucleotidase: PHO2_1; 5'-deoxynucleotidase: YGK1.
Cinnamoyl-CoA <=> trans-Cinnamate. ATP + trans-Cinnamate + CoA <=> AMP + Diphosphate + Cinnamoyl-CoA (R02255, EC 6.2.1.12). Catalysed by 4-coumarate--CoA ligase: azaF_1.
(R)-S-Lactoylglutathione <=> Methylglyoxal. (R)-S-Lactoylglutathione <=> Glutathione + Methylglyoxal (R02530, EC 4.4.1.5). Catalysed by lactoylglutathione lyase: glo1_0 (26239700), G6M90_00g078930 (26241250), glo1_1 (26242581).
N-Trimethyl-2-aminoethylphosphonate <=> CMP-N-trimethyl-2-aminoethylphosphonate. CTP + N-Trimethyl-2-aminoethylphosphonate <=> Diphosphate + CMP-N-trimethyl-2-aminoethylphosphonate (R02590, EC 2.7.7.15). Catalysed by choline-phosphate cytidylyltransferase: G6M90_00g104530.
beta-D-Fructose 6-phosphate <=> alpha-D-Glucose 6-phosphate. alpha-D-Glucose 6-phosphate <=> beta-D-Fructose 6-phosphate (R02740, EC 5.3.1.9). Catalysed by glucose-6-phosphate isomerase: pgi-1.
2-Deoxy-D-ribose 5-phosphate <=> D-Glyceraldehyde 3-phosphate. 2-Deoxy-D-ribose 5-phosphate <=> D-Glyceraldehyde 3-phosphate + Acetaldehyde (R01066, EC 4.1.2.4). Catalysed by deoxyribose-phosphate aldolase: deoC_0 (26240369), deoC_1 (26247401).
2-Deoxy-D-ribose 5-phosphate <=> Deoxyribose. 2-Deoxy-D-ribose 5-phosphate + ADP <=> Deoxyribose + ATP (R02750, EC 2.7.1.15). Catalysed by ribokinase: rbsK.
3-Oxoacyl-[acyl-carrier protein] <=> (3R)-3-Hydroxyacyl-[acyl-carrier protein]. (3R)-3-Hydroxyacyl-[acyl-carrier protein] + NADP+ <=> 3-Oxoacyl-[acyl-carrier protein] + NADPH + H+ (R02767, EC 1.1.1.100). Catalysed by 3-oxoacyl-[acyl-carrier protein] reductase: nodG, Arp2_0, phaB, fabG_2.
5-Hydroxyindoleacetaldehyde <=> Serotonin. Serotonin + H2O + Oxygen <=> 5-Hydroxyindoleacetaldehyde + Ammonia + Hydrogen peroxide (R02908, EC 1.4.3.4). Catalysed by monoamine oxidase: G6M90_00g031850, MAOA, G6M90_00g089730.
Pantetheine <=> Pantetheine 4'-phosphate. ATP + Pantetheine <=> ADP + Pantetheine 4'-phosphate (R02971, EC 2.7.1.33). Catalysed by type II pantothenate kinase: PANK.
Leukotriene B4 <=> Leukotriene A4. Leukotriene A4 + H2O <=> Leukotriene B4 (R03057, EC 3.3.2.6). Catalysed by leukotriene-A4 hydrolase: ara-1 (90967969).
3-Mercaptolactate <=> Mercaptopyruvate. 3-Mercaptolactate + NAD+ <=> Mercaptopyruvate + NADH + H+ (R03104, EC 1.1.1.27). Catalysed by L-lactate dehydrogenase: LDHA.
O-Acetyl-L-homoserine <=> L-Cystathionine. O-Acetyl-L-homoserine + L-Cysteine <=> L-Cystathionine + Acetate (R03217, EC 2.5.1.48). Catalysed by cystathionine gamma-synthase: G6M90_00g011520, met-7_0, met-7_1, G6M90_00g000980.
4-Trimethylammoniobutanal <=> 4-Trimethylammoniobutanoate. 4-Trimethylammoniobutanal + NAD+ + H2O <=> 4-Trimethylammoniobutanoate + NADH + H+ (R03283, EC 1.2.1.3). Catalysed by aldehyde dehydrogenase (NAD+): ALTA10_0, G6M90_00g073670, ALDH, CLAH10, citD, ALTA10_3, ALTA10_1.
Pseudouridine <=> Pseudouridine 5'-phosphate. ATP + Pseudouridine <=> ADP + Pseudouridine 5'-phosphate (R03315, EC 2.7.1.83). Catalysed by pseudouridylate synthase / pseudouridine kinase: G6M90_00g101740.
N6,N6,N6-Trimethyl-L-lysine <=> (3S)-3-Hydroxy-N6,N6,N6-trimethyl-L-lysine. N6,N6,N6-Trimethyl-L-lysine + 2-Oxoglutarate + Oxygen <=> (3S)-3-Hydroxy-N6,N6,N6-trimethyl-L-lysine + Succinate + CO2 (R03451, EC 1.14.11.8). Catalysed by trimethyllysine dioxygenase: cbs-1 (26244168).
2-Carboxy-2,5-dihydro-5-oxofuran-2-acetate <=> 2-Oxo-2,3-dihydrofuran-5-acetate. 2-Carboxy-2,5-dihydro-5-oxofuran-2-acetate <=> 2-Oxo-2,3-dihydrofuran-5-acetate + CO2 (R03470, EC 4.1.1.44). Catalysed by 4-carboxymuconolactone decarboxylase: pcaC (26247443).
2-Hydroxyglutarate <=> 2-Oxoglutarate. 2-Hydroxyglutarate + FAD <=> 2-Oxoglutarate + FADH2 (R03534, EC 1.1.99.2). Catalysed by 2-hydroxyglutarate dehydrogenase: L2HGDH (26237628).
3'-AMP <=> Adenosine. 3'-AMP + H2O <=> Adenosine + Orthophosphate (R01562, EC 3.1.3.6). Catalysed by 5'/3'-nucleotidase: PHO2_1.
3'-UMP <=> Uridine. 3'-UMP + H2O <=> Uridine + Orthophosphate (R01877, EC 3.1.3.6). Catalysed by 5'/3'-nucleotidase: PHO2_1.
Cyanate <=> Carbamate. Cyanate + H+ + HCO3- <=> CO2 + Carbamate (R03546, EC 4.2.1.104). Catalysed by cyanate lyase: cyn1 (26244993).
Carbamate <=> Carbamoyl phosphate. ATP + Carbamate <=> ADP + Carbamoyl phosphate (R01395, EC 6.3.5.5). Catalysed by carbamoyl-phosphate synthase large subunit: arg4; carbamoyl-phosphate synthase small subunit: cpa1; carbamoyl-phosphate synthase / aspartate carbamoyltransferase: pyrABCN.
D-Allose 6-phosphate <=> D-Allulose 6-phosphate (R09030, EC 5.3.1.6). Catalysed by ribose 5-phosphate isomerase B: derI1.
Linoleate <=> Phosphatidylcholine. Phosphatidylcholine + H2O <=> 1-Acyl-sn-glycero-3-phosphocholine + Linoleate (R07064, EC 3.1.1.4). Catalysed by TAG lipase / steryl ester hydrolase / phospholipase A2 / LPA acyltransferase: TGL5; cytosolic phospholipase A2: Pla2g4f.
Glutaminyl-tRNA <=> L-Glutamine. ATP + L-Glutamine + tRNA(Gln) <=> AMP + Diphosphate + Glutaminyl-tRNA (R03652, EC 6.1.1.18). Catalysed by glutaminyl-tRNA synthetase: G6M90_00g017010 (26238274), G6M90_00g073580 (26241740).

This pathway is Metabolic pathways - Metarhizium brunneum.
KEGG pathway mbrn01100
